Path2Models BMID000000141303: Toluene degradation
Organism: Mycobacterium intracellulare MOTT-02
2 reactions and 2 genes.
The model assigns no subsystems; reactions are grouped by the KEGG pathway of their KEGG reaction, so a group may be only a fragment of its pathway. Arrows are two-way because the pipeline did not curate directions.

1. dienelactone hydrolase, EC 3.1.1.45
   H2O + 3-Chloro-2-methyldienelactone ⇌ H(+) + 3-chloro-2-methyl-maleylacetate  (intracellular)
   Genes: OCO_24360 or OCO_34780
   KEGG R09220

2. dienelactone hydrolase, EC 3.1.1.-, 3.1.1.45
   H2O + 2-chloro-5-methyl-dienelactone ⇌ H(+) + 2-chloro-5-methyl-maleylacetate  (intracellular)
   Genes: OCO_24360 or OCO_34780
   KEGG R09222